siroheme biosynthesis in an organism or community that the file does not name
Subsystem of bsubtilis (hollowjellyfish0405/GEM-Analysis-gapseq-AlphaGEM-Zebrafish), a genome-scale metabolic model of an organism or community that the file does not name. It holds 5 reactions and 4 genes.

1. S-Adenosyl-L-methionine:uroporphyrin-III C-methyltransferase (rxn02287_c0), EC 2.1.1.107
   2 S-Adenosyl-L-methionine + UroporphyrinogenIII <=> H+ + 2 S-Adenosyl-homocysteine + Precorrin 2  (cytosol)
   Genes: sp_O34744_O34744 or sp_P42437_P42437
   KEGG R03194; MetaNetX MNXR105137

2. S-adenosyl-L-methionine:uroporphyrinogen-III C-methyltransferase (rxn05005_c0), EC 2.1.1.107
   S-Adenosyl-L-methionine + UroporphyrinogenIII <=> H+ + S-Adenosyl-homocysteine + Precorrin 1  (cytosol)
   Genes: sp_O34744_O34744 or sp_P42437_P42437
   KEGG R07237; MetaNetX MNXR110922

3. S-adenosyl-L-methionine:precorrin-1 C-methyltransferase (rxn05006_c0), EC 2.1.1.107
   S-Adenosyl-L-methionine + Precorrin 1 <=> S-Adenosyl-homocysteine + Precorrin 2  (cytosol)
   Genes: sp_O34744_O34744 or sp_P42437_P42437
   KEGG R07238; MetaNetX MNXR110923

4. S-Adenosyl-L-methionine:uroporphyrin-III C-methyltransferase (rxn02774_c0), EC 1.3.1.76
   NAD + Precorrin 2 => 2 H+ + NADH + Sirohydrochlorin  (cytosol)
   Genes: sp_O34813_O34813
   KEGG R03947; MetaNetX MNXR104373

5. S-Adenosyl-L-methionine:uroporphyrin-III C-methyltransferase (rxn02056_c0), EC 4.99.1.4
   Fe2+ + Sirohydrochlorin => 2 H+ + Siroheme  (cytosol)
   Genes: sp_O34632_O34632
   KEGG R02864; MetaNetX MNXR104375